Pathway: Biosynthesis of secondary metabolites - Candidatus Uabimicrobium amorphum (part 2 of 2)
KEGG pathway uam01110
Organism: Candidatus Uabimicrobium amorphum (Prokaryotes > Bacteria > Planctomycetota > Uabimicrobium)
Projected from a reference pathway through KEGG orthologs, so not all of it need apply to this organism.

[Further reactions]
* L-Tyrosine <=> Tyramine. L-Tyrosine <=> Tyramine + CO2 (R00736, EC 4.1.1.28). Catalysed by aromatic-L-amino-acid/L-tryptophan decarboxylase: UABAM_02889, UABAM_05662.
* Coniferyl alcohol <=> Guaiacyl lignin (R02596, EC 1.11.1.21). Catalysed by catalase-peroxidase: UABAM_05587.
* 4-Coumaryl alcohol <=> p-Hydroxyphenyl lignin (R04007, EC 1.11.1.21). Catalysed by catalase-peroxidase: UABAM_05587.
* all-trans-Neurosporene <=> beta-Zeacarotene (R04801, EC 5.5.1.19). Catalysed by lycopene beta-cyclase: UABAM_03676.
* Dimethylallyl diphosphate <=> tRNA containing 6-isopentenyladenosine. Dimethylallyl diphosphate + tRNA adenine <=> Diphosphate + tRNA containing 6-isopentenyladenosine (R01122, EC 2.5.1.75). Catalysed by tRNA dimethylallyltransferase: UABAM_06591.
* Menaquinone <=> Menaquinol. Menaquinone + H+ + NADH <=> Menaquinol + NAD+ (R02964, EC 1.6.5.2). Catalysed by NAD(P)H dehydrogenase (quinone): UABAM_06350.
* Phylloquinol <=> Phylloquinone. Phylloquinone + NADH + H+ <=> Phylloquinol + NAD+ (R03816, EC 1.6.5.2). Catalysed by NAD(P)H dehydrogenase (quinone): UABAM_06350.
* L-Valine <=> 3-Methyl-2-oxobutanoic acid. L-Valine + Pyruvate <=> 3-Methyl-2-oxobutanoic acid + L-Alanine (R01215, EC 2.6.1.66). Catalysed by alanine-synthesizing transaminase: UABAM_00321.
* L-Valine <=> 3-Methyl-2-oxobutanoic acid. L-Valine + H2O + NAD+ <=> 3-Methyl-2-oxobutanoic acid + Ammonia + NADH + H+ (R01434, EC 1.4.1.9). Catalysed by leucine dehydrogenase: UABAM_03312.
* L-Isoleucine <=> (S)-3-Methyl-2-oxopentanoic acid. L-Isoleucine + NAD+ + H2O <=> (S)-3-Methyl-2-oxopentanoic acid + Ammonia + NADH + H+ (R02196, EC 1.4.1.9). Catalysed by leucine dehydrogenase: UABAM_03312.
* 2-Oxoglutarate <=> Succinyl-CoA. 2 Reduced ferredoxin + Succinyl-CoA + CO2 + 2 H+ <=> 2 Oxidized ferredoxin + 2-Oxoglutarate + CoA (R01197, EC 1.2.7.11, 1.2.7.3). Catalysed by 2-oxoglutarate/2-oxoacid ferredoxin oxidoreductase subunit alpha: UABAM_00830; 2-oxoglutarate/2-oxoacid ferredoxin oxidoreductase subunit beta: UABAM_00829.
* 2-Oxoglutarate <=> Succinyl-CoA. 2-Oxoglutarate + CoA + NAD+ <=> Succinyl-CoA + CO2 + NADH + H+ (R08549, EC 1.2.1.105). Catalysed by 2-oxoglutarate dehydrogenase E1 component: UABAM_01300; dihydrolipoyl dehydrogenase: UABAM_03229, UABAM_05128, UABAM_05818; 2-oxoglutarate dehydrogenase E2 component (dihydrolipoamide succinyltransferase): UABAM_02994, UABAM_05129.
* L-Glutamate <=> 2-Oxoglutarate. 2 L-Glutamate + NADP+ <=> L-Glutamine + 2-Oxoglutarate + NADPH + H+ (R00114, EC 1.4.1.13). Catalysed by glutamate synthase (NADPH) small chain: UABAM_05203.
* L-Glutamate <=> L-Glutamyl 5-phosphate. ATP + L-Glutamate <=> ADP + L-Glutamyl 5-phosphate (R00239, EC 2.7.2.11). Catalysed by glutamate 5-kinase: UABAM_04307.
* Links L-2,4-Diaminobutanoate and 1,3-Diaminopropane. L-2,4-Diaminobutanoate <=> 1,3-Diaminopropane + CO2 (R07650, EC 4.1.1.86). Catalysed by L-2,4-diaminobutyrate decarboxylase: UABAM_00972.
* Uroporphyrinogen I <=> Coproporphyrinogen I. Uroporphyrinogen I <=> Coproporphyrinogen I + 4 CO2 (R04972, EC 4.1.1.37). Catalysed by uroporphyrinogen decarboxylase: UABAM_01185.
* Coproporphyrinogen III <=> Coproporphyrin III. Coproporphyrinogen III + 3 Oxygen <=> Coproporphyrin III + 3 Hydrogen peroxide (R04178, EC 1.3.3.15). Catalysed by protoporphyrinogen/coproporphyrinogen III oxidase: UABAM_01186.
* Heme <=> Heme O. Heme + H2O + trans,trans-Farnesyl diphosphate <=> Heme O + Diphosphate (R07411, EC 2.5.1.141). Catalysed by heme o synthase: UABAM_01166.
* 3-Phospho-D-glycerate <=> 3-Phospho-D-glyceroyl phosphate. ATP + 3-Phospho-D-glycerate <=> ADP + 3-Phospho-D-glyceroyl phosphate (R01512, EC 2.7.2.3). Catalysed by phosphoglycerate kinase: UABAM_01347.
* 3-Phospho-D-glycerate <=> 3-Phosphonooxypyruvate. 3-Phospho-D-glycerate + NAD+ <=> 3-Phosphonooxypyruvate + NADH + H+ (R01513, EC 1.1.1.95). Catalysed by D-3-phosphoglycerate dehydrogenase / 2-oxoglutarate reductase: UABAM_02183.
* L-Serine <=> Pyruvate. L-Serine <=> Pyruvate + Ammonia (R00220, EC 4.3.1.17, 4.3.1.19). Catalysed by threonine dehydratase: UABAM_00711; L-serine/L-threonine ammonia-lyase: UABAM_05572.
* O-Phospho-L-serine <=> 3-Phosphonooxypyruvate. O-Phospho-L-serine + 2-Oxoglutarate <=> 3-Phosphonooxypyruvate + L-Glutamate (R04173, EC 2.6.1.52). Catalysed by phosphoserine aminotransferase: UABAM_01853.
* L-Serine <=> L-Cysteine. L-Serine + Hydrogen sulfide <=> L-Cysteine + H2O (R00891, EC 4.2.1.22). Catalysed by cystathionine beta-synthase: UABAM_02048.
* L-Serine <=> L-Cystathionine. L-Serine + L-Homocysteine <=> L-Cystathionine + H2O (R01290, EC 4.2.1.22). Catalysed by cystathionine beta-synthase: UABAM_02048.
* L-Cystathionine <=> L-Cysteine. L-Cystathionine + H2O <=> L-Cysteine + Ammonia + 2-Oxobutanoate (R01001, EC 4.4.1.1). Catalysed by cystathionine gamma-lyase: UABAM_02047.
* L-Cystathionine <=> L-Homocysteine. L-Cystathionine + H2O <=> L-Homocysteine + Ammonia + Pyruvate (R01286, EC 4.4.1.13). Catalysed by cysteine-S-conjugate beta-lyase: UABAM_01103, UABAM_06066.
* L-Homocysteine <=> L-Methionine. 5-Methyltetrahydrofolate + L-Homocysteine <=> Tetrahydrofolate + L-Methionine (R00946, EC 2.1.1.13). Catalysed by 5-methyltetrahydrofolate--homocysteine methyltransferase: UABAM_04020.
* 2-Oxo-5-methylthiopentanoic acid <=> Homomethionine. 2-Oxo-5-methylthiopentanoic acid + L-Amino acid <=> Homomethionine + 2-Oxo acid (R08622, EC 2.6.1.-). Catalysed by branched-chain amino acid aminotransferase: UABAM_03805.
* D-Glycerate <=> 2-Phospho-D-glycerate. D-Glycerate + ATP <=> 2-Phospho-D-glycerate + ADP (R08572, EC 2.7.1.165). Catalysed by glycerate 2-kinase: UABAM_02661.
* 2-Phospho-D-glycerate <=> Phosphoenolpyruvate. 2-Phospho-D-glycerate <=> Phosphoenolpyruvate + H2O (R00658, EC 4.2.1.11). Catalysed by enolase 1/2/3: UABAM_00336.
* 2-Phospho-D-glycerate <=> 3-Phospho-D-glycerate (R01518, EC 5.4.2.11, 5.4.2.12). Catalysed by 2,3-bisphosphoglycerate-dependent phosphoglycerate mutase: UABAM_01691; 2,3-bisphosphoglycerate-independent phosphoglycerate mutase: UABAM_00252.
* Ammonia <=> Carbamoyl phosphate. ATP + Ammonia + HCO3- <=> ADP + Carbamoyl phosphate + H2O (R00150, EC 2.7.2.2). Catalysed by carbamate kinase: UABAM_02724.
* Ammonia <=> L-Glutamine. L-Glutamine + H2O <=> L-Glutamate + Ammonia (R00256, EC 3.5.1.2, 6.3.5.5). Catalysed by glutaminase: UABAM_00193; carbamoyl-phosphate synthase large subunit: UABAM_03563.
* L-Proline <=> (S)-1-Pyrroline-5-carboxylate. L-Proline + NAD+ <=> (S)-1-Pyrroline-5-carboxylate + NADH + H+ (R01248, EC 1.5.1.2). Catalysed by pyrroline-5-carboxylate reductase: UABAM_02533.
* L-Proline <=> (S)-1-Pyrroline-5-carboxylate. L-Proline + NADP+ <=> (S)-1-Pyrroline-5-carboxylate + NADPH + H+ (R01251, EC 1.5.1.2). Catalysed by pyrroline-5-carboxylate reductase: UABAM_02533.
* L-Proline <=> (S)-1-Pyrroline-5-carboxylate. L-Proline + Quinone <=> (S)-1-Pyrroline-5-carboxylate + Hydroquinone (R01253, EC 1.5.5.2). Catalysed by proline dehydrogenase: UABAM_03237.
* ATP + Glycerol <=> ADP + sn-Glycerol 3-phosphate (R00847, EC 2.7.1.30). Catalysed by glycerol kinase: UABAM_00234.
* ADP <=> ATP. ATP + H2O <=> ADP + Orthophosphate (R00086, EC 3.6.1.15). Catalysed by nucleoside-triphosphatase: UABAM_04273.
* Links D-Glyceraldehyde and D-Glycerate. D-Glyceraldehyde + NAD+ + H2O <=> D-Glycerate + NADH + H+ (R01752, EC 1.2.1.3). Catalysed by aldehyde dehydrogenase (NAD+): UABAM_02060, UABAM_04347.
* Links Triacylglycerol and 1,2-Diacyl-sn-glycerol. Triacylglycerol + H2O <=> 1,2-Diacyl-sn-glycerol + Fatty acid (R02250, EC 3.1.1.3). Catalysed by triacylglycerol lipase: UABAM_00323.
* CDP-diacylglycerol <=> Phosphatidylserine. CDP-diacylglycerol + L-Serine <=> CMP + Phosphatidylserine (R01800, EC 2.7.8.8). Catalysed by CDP-diacylglycerol---serine O-phosphatidyltransferase: UABAM_03124.
* Phosphatidylserine <=> Phosphatidylethanolamine. Phosphatidylserine <=> Phosphatidylethanolamine + CO2 (R02055, EC 4.1.1.65). Catalysed by phosphatidylserine decarboxylase: UABAM_06336.
* Phosphatidate <=> CDP-diacylglycerol. CTP + Phosphatidate <=> Diphosphate + CDP-diacylglycerol (R01799, EC 2.7.7.41). Catalysed by phosphatidate cytidylyltransferase: UABAM_01426, UABAM_04150, UABAM_04772.
* 1,2-Diacyl-sn-glycerol <=> Phosphatidate. ATP + 1,2-Diacyl-sn-glycerol <=> ADP + Phosphatidate (R02240, EC 2.7.1.107). Catalysed by diacylglycerol kinase (ATP): UABAM_04774.
* Links Triacylglycerol and 1,2-Diacyl-sn-glycerol. Triacylglycerol + CoA <=> 1,2-Diacyl-sn-glycerol + Acyl-CoA (R02251, EC 2.3.1.20). Catalysed by wax synthase / diacylglycerol O-acyltransferase: UABAM_05789.
* Phosphatidylcholine <=> (9Z,12Z,15Z)-Octadecatrienoic acid. Phosphatidylcholine + H2O <=> 1-Acyl-sn-glycero-3-phosphocholine + (9Z,12Z,15Z)-Octadecatrienoic acid (R07859, EC 3.1.1.4). Catalysed by phospholipase A1/A2: UABAM_06658.
* Phosphatidylcholine <=> (9Z,12Z,15Z)-Octadecatrienoic acid. Phosphatidylcholine + H2O <=> 2-Acyl-sn-glycero-3-phosphocholine + (9Z,12Z,15Z)-Octadecatrienoic acid (R07860, EC 3.1.1.32). Catalysed by phospholipase A1/A2: UABAM_06658.
* ADP <=> ATP. ATP + NDP <=> ADP + Nucleoside triphosphate (R00331, EC 2.7.4.6). Catalysed by nucleoside-diphosphate kinase: UABAM_04500.
* L-Ornithine <=> L-Glutamate 5-semialdehyde. L-Ornithine + 2-Oxoglutarate <=> L-Glutamate 5-semialdehyde + L-Glutamate (R00667, EC 2.6.1.13). Catalysed by ornithine--oxo-acid transaminase: UABAM_06063.
* L-Glutamate 5-semialdehyde <=> L-Glutamyl 5-phosphate. L-Glutamate 5-semialdehyde + Orthophosphate + NADP+ <=> L-Glutamyl 5-phosphate + NADPH + H+ (R03313, EC 1.2.1.41). Catalysed by glutamate-5-semialdehyde dehydrogenase: UABAM_04308.
* S-Adenosylmethioninamine + Putrescine <=> Spermidine. S-Adenosylmethioninamine + Putrescine <=> 5'-Methylthioadenosine + Spermidine (R01920, EC 2.5.1.16). Catalysed by spermidine synthase: UABAM_02607, UABAM_05132, UABAM_05743, UABAM_06509.
* sn-Glycerol 3-phosphate <=> Glycerone phosphate. sn-Glycerol 3-phosphate + NAD+ <=> Glycerone phosphate + NADH + H+ (R00842, EC 1.1.1.94). Catalysed by glycerol-3-phosphate dehydrogenase (NAD(P)+): UABAM_00205, UABAM_01035.
* sn-Glycerol 3-phosphate <=> Glycerone phosphate. sn-Glycerol 3-phosphate + NADP+ <=> Glycerone phosphate + NADPH + H+ (R00844, EC 1.1.1.94). Catalysed by glycerol-3-phosphate dehydrogenase (NAD(P)+): UABAM_00205, UABAM_01035.
* sn-Glycerol 3-phosphate <=> Glycerone phosphate. sn-Glycerol 3-phosphate + FAD <=> Glycerone phosphate + FADH2 (R00848, EC 1.1.5.3). Catalysed by glycerol-3-phosphate dehydrogenase: UABAM_03822.
* sn-Glycerol 3-phosphate <=> 1-Acyl-sn-glycerol 3-phosphate. sn-Glycerol 3-phosphate + Acyl-CoA <=> 1-Acyl-sn-glycerol 3-phosphate + CoA (R00851, EC 2.3.1.15). Catalysed by glycerol-3-phosphate O-acyltransferase: UABAM_00044.
* D-Ribulose 5-phosphate <=> D-Xylulose 5-phosphate (R01529, EC 5.1.3.1). Catalysed by ribulose-phosphate 3-epimerase: UABAM_00387.
* 2-Polyprenyl-6-methoxy-1,4-benzoquinone <=> 2-Polyprenyl-3-methyl-6-methoxy-1,4-benzoquinone. 2-Polyprenyl-6-methoxy-1,4-benzoquinone + S-Adenosyl-L-methionine <=> 2-Polyprenyl-3-methyl-6-methoxy-1,4-benzoquinone + S-Adenosyl-L-homocysteine (R08774). Catalysed by demethylmenaquinone methyltransferase / 2-methoxy-6-polyprenyl-1,4-benzoquinol methylase: UABAM_01976.
* D-Fructose 6-phosphate <=> D-Fructose 1,6-bisphosphate. ATP + D-Fructose 6-phosphate <=> ADP + D-Fructose 1,6-bisphosphate (R00756, EC 2.7.1.11). Catalysed by 6-phosphofructokinase 1: UABAM_00928; ATP-dependent phosphofructokinase / diphosphate-dependent phosphofructokinase: UABAM_01057, UABAM_02171, UABAM_02663.
* D-Fructose 1,6-bisphosphate <=> Glycerone phosphate + D-Glyceraldehyde 3-phosphate (R01068, EC 4.1.2.13). Catalysed by fructose-bisphosphate aldolase, class I: UABAM_01168.
* D-Glyceraldehyde 3-phosphate <=> Glycerone phosphate (R01015, EC 5.3.1.1). Catalysed by triosephosphate isomerase (TIM): UABAM_01913.
* D-Glyceraldehyde 3-phosphate <=> 3-Phospho-D-glyceroyl phosphate. D-Glyceraldehyde 3-phosphate + Orthophosphate + NAD+ <=> 3-Phospho-D-glyceroyl phosphate + NADH + H+ (R01061, EC 1.2.1.12). Catalysed by glyceraldehyde 3-phosphate dehydrogenase (phosphorylating): UABAM_02465.
* D-Glyceraldehyde 3-phosphate + D-Fructose 6-phosphate <=> D-Erythrose 4-phosphate + D-Xylulose 5-phosphate. D-Fructose 6-phosphate + D-Glyceraldehyde 3-phosphate <=> D-Erythrose 4-phosphate + D-Xylulose 5-phosphate (R01067, EC 2.2.1.1). Catalysed by transketolase: UABAM_00237.
* D-Glyceraldehyde 3-phosphate + Sedoheptulose 7-phosphate <=> D-Xylulose 5-phosphate + D-Ribose 5-phosphate. Sedoheptulose 7-phosphate + D-Glyceraldehyde 3-phosphate <=> D-Ribose 5-phosphate + D-Xylulose 5-phosphate (R01641, EC 2.2.1.1). Catalysed by transketolase: UABAM_00237.
* D-Ribose 5-phosphate <=> 5-Phospho-alpha-D-ribose 1-diphosphate. ATP + D-Ribose 5-phosphate <=> AMP + 5-Phospho-alpha-D-ribose 1-diphosphate (R01049, EC 2.7.6.1). Catalysed by ribose-phosphate pyrophosphokinase: UABAM_00174.
* D-Ribose 5-phosphate <=> D-Ribulose 5-phosphate (R01056, EC 5.3.1.6). Catalysed by ribose 5-phosphate isomerase A: UABAM_01495; ribose 5-phosphate isomerase B: UABAM_03813.
* D-Glyceraldehyde 3-phosphate + Sedoheptulose 7-phosphate <=> D-Erythrose 4-phosphate + D-Fructose 6-phosphate. Sedoheptulose 7-phosphate + D-Glyceraldehyde 3-phosphate <=> D-Erythrose 4-phosphate + D-Fructose 6-phosphate (R08575, EC 2.2.1.2). Catalysed by transaldolase / glucose-6-phosphate isomerase: UABAM_01565.
* D-Fructose 6-phosphate <=> D-Fructose 1,6-bisphosphate. Diphosphate + D-Fructose 6-phosphate <=> Orthophosphate + D-Fructose 1,6-bisphosphate (R00764, EC 2.7.1.90). Catalysed by ATP-dependent phosphofructokinase / diphosphate-dependent phosphofructokinase: UABAM_01057, UABAM_02171, UABAM_02663.
* 2-Oxoadipate <=> Glutaryl-CoA. 2-Oxoadipate + CoA + NAD+ <=> Glutaryl-CoA + CO2 + NADH + H+ (R01933, EC 1.2.1.-). Catalysed by dihydrolipoyl dehydrogenase: UABAM_03229, UABAM_05128, UABAM_05818; 2-oxoglutarate dehydrogenase E2 component (dihydrolipoamide succinyltransferase): UABAM_02994, UABAM_05129.
* Glutaryl-CoA <=> Crotonoyl-CoA. Glutaryl-CoA + Electron-transferring flavoprotein <=> Crotonoyl-CoA + Reduced electron-transferring flavoprotein + CO2 (R02488, EC 1.3.8.6). Catalysed by glutaryl-CoA dehydrogenase: UABAM_04497.
* Cephalosporin C <=> (7R)-7-(5-Carboxy-5-oxopentanoyl)aminocephalosporinate. Cephalosporin C + H2O + Oxygen <=> (7R)-7-(5-Carboxy-5-oxopentanoyl)aminocephalosporinate + Ammonia + Hydrogen peroxide (R07400, EC 1.4.3.3). Catalysed by D-amino-acid oxidase: UABAM_00936.
* L-Arginine <=> Urea + L-Ornithine. L-Arginine + H2O <=> L-Ornithine + Urea (R00551, EC 3.5.3.1). Catalysed by arginase: UABAM_00231.
* L-Arginine <=> Agmatine. L-Arginine <=> Agmatine + CO2 (R00566, EC 4.1.1.19). Catalysed by arginine decarboxylase: UABAM_06508.
* Agmatine <=> Putrescine. Agmatine + H2O <=> Putrescine + Urea (R01157, EC 3.5.3.11). Catalysed by agmatinase: UABAM_06507.
* Agmatine <=> N-Carbamoylputrescine. Agmatine + H2O <=> N-Carbamoylputrescine + Ammonia (R01416, EC 3.5.3.12). Catalysed by agmatine deiminase: UABAM_03730.
* Isocitrate <=> Oxalosuccinate. Isocitrate + NADP+ <=> Oxalosuccinate + NADPH + H+ (R01899, EC 1.1.1.42). Catalysed by isocitrate dehydrogenase: UABAM_05798.
* Oxalosuccinate <=> 2-Oxoglutarate. Oxalosuccinate <=> 2-Oxoglutarate + CO2 (R00268, EC 1.1.1.42). Catalysed by isocitrate dehydrogenase: UABAM_05798.
* (S)-Malate <=> Fumarate. (S)-Malate <=> Fumarate + H2O (R01082, EC 4.2.1.2). Catalysed by fumarate hydratase, class II: UABAM_03566.
* D-Glucose 1-phosphate <=> alpha-D-Glucose 6-phosphate (R00959, EC 5.4.2.2). Catalysed by phosphomannomutase / phosphoglucomutase: UABAM_00836.
* alpha-D-Glucose 6-phosphate <=> beta-D-Glucose 6-phosphate (R02739, EC 5.3.1.9). Catalysed by transaldolase / glucose-6-phosphate isomerase: UABAM_01565.
* 6-Phospho-D-gluconate <=> D-Ribulose 5-phosphate. 6-Phospho-D-gluconate + NADP+ <=> D-Ribulose 5-phosphate + CO2 + NADPH + H+ (R01528, EC 1.1.1.44). Catalysed by 6-phosphogluconate dehydrogenase: UABAM_04879.
* 6-Phospho-D-gluconate <=> D-Ribulose 5-phosphate. 6-Phospho-D-gluconate + NAD+ <=> D-Ribulose 5-phosphate + CO2 + NADH + H+ (R10221, EC 1.1.1.343). Catalysed by 6-phosphogluconate dehydrogenase: UABAM_04879.
* alpha-D-Glucose 6-phosphate <=> beta-D-Fructose 6-phosphate (R02740, EC 5.3.1.9). Catalysed by transaldolase / glucose-6-phosphate isomerase: UABAM_01565.
* alpha-D-Glucose 6-phosphate <=> D-Fructose 6-phosphate (R13199, EC 5.3.1.9). Catalysed by transaldolase / glucose-6-phosphate isomerase: UABAM_01565.
* D-Glucose 1-phosphate <=> D-Glucose 6-phosphate (R08639, EC 5.4.2.2). Catalysed by phosphomannomutase / phosphoglucomutase: UABAM_00836.
* D-Glucose 6-phosphate <=> D-Glucose. ATP + D-Glucose <=> ADP + D-Glucose 6-phosphate (R00299, EC 2.7.1.2). Catalysed by glucokinase: UABAM_00208.
* D-Glucose 6-phosphate <=> D-Fructose 6-phosphate (R00771, EC 5.3.1.9). Catalysed by transaldolase / glucose-6-phosphate isomerase: UABAM_01565.
* 1D-myo-Inositol 3-phosphate <=> myo-Inositol. 1D-myo-Inositol 3-phosphate + H2O <=> myo-Inositol + Orthophosphate (R01187, EC 3.1.3.25). Catalysed by myo-inositol-1(or 4)-monophosphatase: UABAM_00408, UABAM_00822, UABAM_04059.
* 2-Deoxy-scyllo-inosose <=> 2-Deoxy-scyllo-inosamine. 2-Deoxy-scyllo-inosose + L-Glutamine <=> 2-Deoxy-scyllo-inosamine + 2-Oxoglutaramate (R08890, EC 2.6.1.100). Catalysed by L-glutamine:2-deoxy-scyllo-inosose/3-amino-2,3-dideoxy-scyllo-inosose aminotransferase: UABAM_05678.
* 3-Amino-2,3-dideoxy-scyllo-inosose <=> 2-Deoxystreptamine. 3-Amino-2,3-dideoxy-scyllo-inosose + L-Glutamine <=> 2-Deoxystreptamine + 2-Oxoglutaramate (R08891, EC 2.6.1.101). Catalysed by L-glutamine:2-deoxy-scyllo-inosose/3-amino-2,3-dideoxy-scyllo-inosose aminotransferase: UABAM_05678.
* Starch <=> D-Glucose 1-phosphate. Starch + Orthophosphate <=> Amylose + D-Glucose 1-phosphate (R02111, EC 2.4.1.1). Catalysed by glycogen phosphorylase: UABAM_05208.
* Starch <=> Maltose + Dextrin. Starch <=> Dextrin + Maltose (R02112, EC 3.2.1.1). Catalysed by alpha-amylase: UABAM_05988; maltose alpha-D-glucosyltransferase / alpha-amylase: UABAM_05595.
* Maltodextrin <=> Maltose. Maltodextrin + H2O <=> Maltose (R11262, EC 3.2.1.1). Catalysed by alpha-amylase: UABAM_05988; maltose alpha-D-glucosyltransferase / alpha-amylase: UABAM_05595.
* Succinate <=> Succinyl-CoA. ATP + Succinate + CoA <=> ADP + Orthophosphate + Succinyl-CoA (R00405, EC 6.2.1.5). Catalysed by succinyl-CoA synthetase alpha subunit: UABAM_00286; succinyl-CoA synthetase beta subunit: UABAM_00287.
* Succinate <=> Fumarate. Quinone + Succinate <=> Hydroquinone + Fumarate (R02164, EC 1.3.5.1). Catalysed by succinate dehydrogenase flavoprotein subunit: UABAM_02131; succinate dehydrogenase iron-sulfur subunit: UABAM_02130; succinate dehydrogenase cytochrome b subunit: UABAM_02132.
* L-Threonine <=> Glycine. L-Threonine <=> Glycine + Acetaldehyde (R00751, EC 4.1.2.48). Catalysed by threonine aldolase: UABAM_00573.
* L-Threonine <=> 2-Oxobutanoate. L-Threonine <=> 2-Oxobutanoate + Ammonia (R00996, EC 4.3.1.19). Catalysed by threonine dehydratase: UABAM_00711; L-serine/L-threonine ammonia-lyase: UABAM_05572.
* dTDP-4-oxo-alpha-D-xylose <=> dTDP-4-oxo-2-deoxy-alpha-D-pentos-2-ene. dTDP-4-oxo-alpha-D-xylose <=> dTDP-4-oxo-2-deoxy-alpha-D-pentos-2-ene + H2O (R11473, EC 4.2.1.-). Catalysed by dTDP-4-oxo-alpha-D-xylose 2,3-dehydratase: UABAM_05897.
* Penicillin <=> 6-Aminopenicillanate. Penicillin + H2O <=> Carboxylate + 6-Aminopenicillanate (R02170, EC 3.5.1.11). Catalysed by penicillin G amidase: UABAM_01664, UABAM_06536.
* Fe-coproporphyrin III <=> Coproporphyrin III. Fe-coproporphyrin III + 2 H+ <=> Coproporphyrin III + Fe2+ (R11329, EC 4.99.1.9). Catalysed by protoporphyrin/coproporphyrin ferrochelatase: UABAM_04400.
* Aminofructose 6-phosphate <=> Iminoerythrose 4-phosphate. Aminofructose 6-phosphate + D-Ribose 5-phosphate <=> Iminoerythrose 4-phosphate + Sedoheptulose 7-phosphate (R06590, EC 2.2.1.1). Catalysed by transketolase: UABAM_00237.
* AMP <=> ADP. ATP + AMP <=> 2 ADP (R00127, EC 2.7.4.3). Catalysed by adenylate kinase: UABAM_02258, UABAM_03973.
* Xanthosine 5'-phosphate <=> Xanthine. Xanthosine 5'-phosphate + Diphosphate <=> Xanthine + 5-Phospho-alpha-D-ribose 1-diphosphate (R02142, EC 2.4.2.8). Catalysed by hypoxanthine phosphoribosyltransferase: UABAM_00165.
* Xanthosine 5'-phosphate <=> Xanthosine. Xanthosine 5'-phosphate + H2O <=> Xanthosine + Orthophosphate (R02719, EC 3.1.3.5). Catalysed by 5'/3'-nucleotidase: UABAM_06244; 5'-nucleotidase / UDP-sugar diphosphatase: UABAM_00289, UABAM_02506.
* Xanthosine <=> Xanthine. Xanthosine + Orthophosphate <=> Xanthine + alpha-D-Ribose 1-phosphate (R02297, EC 2.4.2.1). Catalysed by purine-nucleoside phosphorylase: UABAM_05883.
* L-Asparagine <=> L-Aspartate. L-Asparagine + H2O <=> L-Aspartate + Ammonia (R00485, EC 3.5.1.1). Catalysed by L-asparaginase: UABAM_02439; L-asparaginase / beta-aspartyl-peptidase: UABAM_03054.
* Sulfate <=> Adenylyl sulfate. ATP + Sulfate <=> Diphosphate + Adenylyl sulfate (R00529, EC 2.7.7.4). Catalysed by bifunctional enzyme CysN/CysC: UABAM_01953; sulfate adenylyltransferase subunit 2: UABAM_01954.
* L-Asparagine <=> L-Aspartate. ATP + L-Aspartate + L-Glutamine + H2O <=> AMP + Diphosphate + L-Asparagine + L-Glutamate (R00578, EC 6.3.5.4). Catalysed by asparagine synthase (glutamine-hydrolysing): UABAM_00665, UABAM_03445, UABAM_05514, UABAM_06472.
* N-Acetylornithine <=> L-Ornithine. N-Acetylornithine + H2O <=> Acetate + L-Ornithine (R00669, EC 3.5.1.16). Catalysed by acetylornithine deacetylase: UABAM_00519.
* Ethanol <=> Acetaldehyde. Ethanol + NADP+ <=> Acetaldehyde + NADPH + H+ (R00746, EC 1.1.1.2). Catalysed by alcohol dehydrogenase (NADP+): UABAM_05334.
* Ethanol <=> Acetaldehyde. Ethanol + NAD+ <=> Acetaldehyde + NADH + H+ (R00754, EC 1.1.1.1). Catalysed by alcohol dehydrogenase: UABAM_00249, UABAM_00482, UABAM_04362; S-(hydroxymethyl)glutathione dehydrogenase / alcohol dehydrogenase: UABAM_05427.
* L-Leucine <=> 4-Methyl-2-oxopentanoate. L-Leucine + H2O + NAD+ <=> 4-Methyl-2-oxopentanoate + Ammonia + NADH + H+ (R01088, EC 1.4.1.9). Catalysed by leucine dehydrogenase: UABAM_03312.
* L-Leucine <=> 4-Methyl-2-oxopentanoate. L-Leucine + 2-Oxoglutarate <=> 4-Methyl-2-oxopentanoate + L-Glutamate (R01090, EC 2.6.1.42). Catalysed by branched-chain amino acid aminotransferase: UABAM_03805.
* Butanoyl-CoA <=> Crotonoyl-CoA. Butanoyl-CoA + FAD <=> FADH2 + Crotonoyl-CoA (R01175, EC 1.3.3.6, 1.3.8.1). Catalysed by acyl-CoA oxidase: UABAM_04882; butyryl-CoA dehydrogenase: UABAM_00228.
* beta-D-Glucose <=> beta-D-Glucose 6-phosphate. ATP + beta-D-Glucose <=> ADP + beta-D-Glucose 6-phosphate (R01600, EC 2.7.1.2). Catalysed by glucokinase: UABAM_00208.
* Apo-[acyl-carrier protein] <=> Acyl-carrier protein. CoA + Apo-[acyl-carrier protein] <=> Adenosine 3',5'-bisphosphate + Acyl-carrier protein (R01625, EC 2.7.8.7). Catalysed by holo-[acyl-carrier protein] synthase: UABAM_01824.
* alpha-D-Glucose <=> alpha-D-Glucose 6-phosphate. ATP + alpha-D-Glucose <=> ADP + alpha-D-Glucose 6-phosphate (R01786, EC 2.7.1.2). Catalysed by glucokinase: UABAM_00208.
* (S)-3-Hydroxybutanoyl-CoA <=> Acetoacetyl-CoA. (S)-3-Hydroxybutanoyl-CoA + NAD+ <=> Acetoacetyl-CoA + NADH + H+ (R01975, EC 1.1.1.35). Catalysed by 3-hydroxyacyl-CoA dehydrogenase / enoyl-CoA hydratase / 3-hydroxybutyryl-CoA epimerase: UABAM_00045.
* Long-chain alcohol <=> Wax ester. Long-chain acyl-CoA + Long-chain alcohol <=> CoA + Wax ester (R13459, EC 2.3.1.75). Catalysed by wax synthase / diacylglycerol O-acyltransferase: UABAM_05789.
* (S)-3-Hydroxybutanoyl-CoA <=> Crotonoyl-CoA. (S)-3-Hydroxybutanoyl-CoA <=> Crotonoyl-CoA + H2O (R03026, EC 4.2.1.150, 4.2.1.17). Catalysed by short-chain-enoyl-CoA hydratase: UABAM_00838; 3-hydroxyacyl-CoA dehydrogenase / enoyl-CoA hydratase / 3-hydroxybutyryl-CoA epimerase: UABAM_00045.
* (S)-2-Methylbutanoyl-CoA <=> 2-Methylbut-2-enoyl-CoA. (S)-2-Methylbutanoyl-CoA + Acceptor <=> 2-Methylbut-2-enoyl-CoA + Reduced acceptor (R03172, EC 1.3.8.1). Catalysed by butyryl-CoA dehydrogenase: UABAM_00228.
* 5-Phosphoribosylamine <=> 5'-Phosphoribosylglycinamide. ATP + 5-Phosphoribosylamine + Glycine <=> ADP + Orthophosphate + 5'-Phosphoribosylglycinamide (R04144, EC 6.3.4.13). Catalysed by phosphoribosylamine---glycine ligase: UABAM_03573.
* 1-(5'-Phosphoribosyl)-5-amino-4-(N-succinocarboxamide)-imidazole <=> 1-(5'-Phosphoribosyl)-5-amino-4-imidazolecarboxamide. 1-(5'-Phosphoribosyl)-5-amino-4-(N-succinocarboxamide)-imidazole <=> Fumarate + 1-(5'-Phosphoribosyl)-5-amino-4-imidazolecarboxamide (R04559, EC 4.3.2.2). Catalysed by adenylosuccinate lyase: UABAM_02332.
* (2S,3S)-3-Hydroxy-2-methylbutanoyl-CoA <=> 2-Methylacetoacetyl-CoA. (2S,3S)-3-Hydroxy-2-methylbutanoyl-CoA + NAD+ <=> 2-Methylacetoacetyl-CoA + NADH + H+ (R04203, EC 1.1.1.35). Catalysed by 3-hydroxyacyl-CoA dehydrogenase / enoyl-CoA hydratase / 3-hydroxybutyryl-CoA epimerase: UABAM_00045.
* (2S,3S)-3-Hydroxy-2-methylbutanoyl-CoA <=> 2-Methylbut-2-enoyl-CoA. (2S,3S)-3-Hydroxy-2-methylbutanoyl-CoA <=> 2-Methylbut-2-enoyl-CoA + H2O (R04204, EC 4.2.1.17). Catalysed by 3-hydroxyacyl-CoA dehydrogenase / enoyl-CoA hydratase / 3-hydroxybutyryl-CoA epimerase: UABAM_00045.
* 2-Octaprenyl-6-methoxy-1,4-benzoquinone <=> 2-Octaprenyl-3-methyl-6-methoxy-1,4-benzoquinone. 2-Octaprenyl-6-methoxy-1,4-benzoquinone + S-Adenosyl-L-methionine <=> 2-Octaprenyl-3-methyl-6-methoxy-1,4-benzoquinone + S-Adenosyl-L-homocysteine (R04990). Catalysed by demethylmenaquinone methyltransferase / 2-methoxy-6-polyprenyl-1,4-benzoquinol methylase: UABAM_01976.
* Chlorophyllide <=> Chlorophyll a. Chlorophyllide + Phytyl diphosphate <=> Chlorophyll a + Diphosphate (R06284, EC 2.5.1.62). Catalysed by chlorophyll/bacteriochlorophyll a synthase: UABAM_01018.
* Chlorophyllide b <=> Chlorophyll b. Chlorophyllide b + Phytyl diphosphate <=> Chlorophyll b + Diphosphate (R09067, EC 2.5.1.62). Catalysed by chlorophyll/bacteriochlorophyll a synthase: UABAM_01018.
* Bacteriochlorophyllide a <=> Geranylgeranyl bacteriochlorophyllide a. Geranylgeranyl diphosphate + Bacteriochlorophyllide a <=> Geranylgeranyl bacteriochlorophyllide a + Diphosphate (R11514, EC 2.5.1.133). Catalysed by chlorophyll/bacteriochlorophyll a synthase: UABAM_01018.
* Diplopterol <=> Squalene. Squalene + H2O <=> Diplopterol (R07323, EC 4.2.1.129). Catalysed by squalene-hopene/tetraprenyl-beta-curcumene cyclase: UABAM_04164, UABAM_06659.
* Sucrose <=> D-Fructose. Sucrose + H2O <=> D-Fructose + D-Glucose (R00801, EC 3.2.1.20). Catalysed by alpha-glucosidase: UABAM_03150, UABAM_03156.
* (S)-3-Methyl-2-oxopentanoic acid + Enzyme N6-(lipoyl)lysine <=> [Dihydrolipoyllysine-residue (2-methylpropanoyl)transferase] S-(2-methylbutanoyl)dihydrolipoyllysine + CO2 (R04225, EC 1.2.4.4). Catalysed by 2-oxoisovalerate dehydrogenase E1 component: UABAM_02993.
* Prephytoene diphosphate <=> all-trans-Phytoene + Diphosphate (R07270, EC 2.5.1.32). Catalysed by 15-cis-phytoene synthase: UABAM_03674.
* Enzyme N6-(dihydrolipoyl)lysine + NAD+ <=> Enzyme N6-(lipoyl)lysine + NADH + H+ (R07618, EC 1.8.1.4). Catalysed by dihydrolipoyl dehydrogenase: UABAM_03229, UABAM_05128, UABAM_05818.

[Other genes on the map]
* UABAM_02296: putative acetylglutamate kinase-like protein [K05828; EC 2.7.2.17, 2.7.2.19]
* UABAM_02297: N-acetyl-gamma-glutamyl-phosphate reductase [K05829; EC 1.2.1.103, 1.2.1.106]
* UABAM_02295: acetylornithine aminotransferase [K05830; EC 2.6.1.118, 2.6.1.124]
* UABAM_00366: acyl-CoA--6-aminopenicillanic acidacyl-transferase [K19200]
* UABAM_05782: hypothetical protein [K21160]
* UABAM_06738: RTX toxin [K21162]
* UABAM_02082: hypothetical protein [K22874; EC 1.14.20.9, 1.14.20.10]
* UABAM_00791: pyoverdine biosynthesis protein PvcA [K22952; EC 4.1.99.24]
* UABAM_02081: pyoverdine biosynthesis protein PvcA [K22952; EC 4.1.99.24]

[Modules complete in this genome]
* C10-C20 isoprenoid biosynthesis, bacteria (M00364)
* C10-C20 isoprenoid biosynthesis, archaea (M00365)
* Heme biosynthesis, plants and bacteria, glutamate => heme (M00121)
* Lycopene biosynthesis, geranylgeranyl-PP => lycopene (M00097)
* dTDP-L-Rha biosynthesis, Glc-1P => dTDP-L-Rha (M00793)

[Related pathways]
* Glycolysis / Gluconeogenesis; Citrate cycle (TCA cycle); Pentose phosphate pathway; Ascorbate and aldarate metabolism; Mycolic acid biosynthesis; Steroid biosynthesis; Ubiquinone and other terpenoid-quinone biosynthesis; Arginine biosynthesis; Purine metabolism; Alanine, aspartate and glutamate metabolism; Glycine, serine and threonine metabolism; Monobactam biosynthesis; Cysteine and methionine metabolism; Valine, leucine and isoleucine degradation; Valine, leucine and isoleucine biosynthesis; Lysine biosynthesis; Penicillin and cephalosporin biosynthesis; Carbapenem biosynthesis; Prodigiosin biosynthesis; Histidine metabolism; Tryptophan metabolism; Phenylalanine, tyrosine and tryptophan biosynthesis; Novobiocin biosynthesis; Cyanoamino acid metabolism; Starch and sucrose metabolism; Streptomycin biosynthesis; Polyketide sugar unit biosynthesis; Neomycin, kanamycin and gentamicin biosynthesis; Acarbose and validamycin biosynthesis; Glycerolipid metabolism; Glycerophospholipid metabolism; alpha-Linolenic acid metabolism; Glyoxylate and dicarboxylate metabolism; Butanoate metabolism; Riboflavin metabolism; Pantothenate and CoA biosynthesis; Porphyrin metabolism; Terpenoid backbone biosynthesis; Carotenoid biosynthesis; Sesquiterpenoid and triterpenoid biosynthesis; Biosynthesis of various other secondary metabolites; Biosynthesis of siderophore group nonribosomal peptides; Biosynthesis of enediyne antibiotics
